Organism: Bos taurus
Category: Metabolite Pathway / Metabolic
Propagated by homology from SMP0021922

## Summary
A triglyceride (TG, triacylglycerol, TAG, or triacylglyceride) is an ester derived from glycerol and three fatty acids. Triglycerides are the main constituents of body fat in humans and other animals, as well as vegetable fat. They are also present in the blood to enable the bidirectional transference of adipose fat and blood glucose from the liver, and are a major component of human skin oils. (Wikipedia) De novo biosynthesis of triglycerides is also known as the phosphatidic acid pathway, and it is mainly associated with the liver and adipose tissue. All membrane-localized enzymes are coloured dark green in the image. First, dihydroxyacetone phosphate (or glycerone phosphate) from glycolysis is used by the cytosolic enzyme glycerol-3-phosphate dehydrogenase [NAD(+)] to synthesize sn-glycerol 3-phosphate. Second, the mitochondrial outer membrane enzyme glycerol-3-phosphate acyltransferase esterifies an acyl-group to the sn-1 position of sn-glycerol 3-phosphate to form 1-acyl-sn-glycerol 3-phosphate (lysophosphatidic acid or LPA). The next three steps are localized to the endoplasmic reticulum membrane. The enzyme 1-acyl-sn-glycerol-3-phosphate acyltransferase converts LPA into phosphatidic acid (1,2-diacyl-sn-glycerol 3-phosphate) by esterifying an acyl-group to the sn-2 position of the glycerol backbone. Next, magnesium-dependent phosphatidate phosphatase catalyzes the conversion of phosphatidic acid into diacylglycerol. Last, the enzyme diacylglycerol O-acyltransferase synthesizes triacylglycerol from diacylglycerol and a fatty acyl-CoA.

## Reactions among these elements
1. Dihydroxyacetone phosphate + NADH => Glycerol 3-phosphate + NAD; catalyst: Glycerol-3-phosphate dehydrogenase [NAD(+)], cytoplasmic (GPD1)
2. cis-Vaccenoyl-CoA + Glycerol 3-phosphate => Coenzyme A + LysoPA(18:1(11Z)/0:0); catalyst: Glycerol-3-phosphate acyltransferase (GNPAT), glycerol-3-phosphate acyltransferase
3. LysoPA(18:1(11Z)/0:0) + Linoleoyl-CoA => Coenzyme A + PA(18:1(11Z)/18:2(9Z,12Z)); catalyst: 1-Acyl-sn-glycerol-3-phosphate acyltransferase (AGPAT1)
4. PA(18:1(11Z)/18:2(9Z,12Z)) + Water => DG(18:1(11Z)/18:2(9Z,12Z)/0:0) + Phosphate; catalyst: Phosphatidate phosphatase
5. DG(18:1(11Z)/18:2(9Z,12Z)/0:0) + Oleoyl-CoA => TG(18:1(11Z)/18:2(9Z,12Z)/18:1(9Z)) + Coenzyme A; catalyst: Diacylglycerol O-acyltransferase

## Proteins
Glycerol-3-phosphate dehydrogenase [NAD(+)], cytoplasmic (GPD1, Q5EA88)

## Metabolites
cis-Vaccenoyl-CoA; Coenzyme A; DG(18:1(11Z)/18:2(9Z,12Z)/0:0); Dihydroxyacetone phosphate; Glycerol 3-phosphate; Hydrogen Ion; Linoleoyl-CoA; LysoPA(18:1(11Z)/0:0); NAD; NADH; Oleoyl-CoA; PA(18:1(11Z)/18:2(9Z,12Z)); Phosphate; TG(18:1(11Z)/18:2(9Z,12Z)/18:1(9Z)); Water

## References
PMID 16305752, PMID 16276094, PMID 11860120, PMID 19393038, PMID 11827942, PMID 12077321

Pathway: De Novo Triacylglycerol Biosynthesis TG(18:1(11Z)/18:2(9Z,12Z)/18:1(9Z)) (SMP0154868)